Gluconeogenesis in Yarrowia lipolytica (part 1 of 2)
Subsystem of v4.1.2 (JBiaggi/GECKO), a genome-scale metabolic model of Yarrowia lipolytica. It holds 185 reactions and 49 genes.

1. 3-methyl-2-oxobutanoate decarboxylase (y000062_EXP_1), EC 4.1.1.-, 4.1.1.1, 4.1.1.43, 4.1.1.74
   0.088858 prot_Q6CA04 + 3-methyl-2-oxobutanoate + H+ → CO2 + isobutyraldehyde  (cytoplasm)
   Genes: YALI0D06930g
   Evidence: PMID 12902239

2. aldehyde dehydrogenase (isobutyl alcohol, NAD) (y000182_EXP_1), EC 1.1.1.-, 1.1.1.1, 1.1.1.284
   0.00624241 prot_Q6CGX5 + H+ + isobutyraldehyde + NADH → isobutanol + NAD  (cytoplasm)
   Genes: YALI0A15147g
   Evidence: PMID 12702265
   Note: Reaction included due to orthology with S. cerevisiae gene, added by getModelFromHomology

3. aldehyde dehydrogenase (isobutyl alcohol, NAD) (y000182_EXP_2), EC 1.1.1.-, 1.1.1.1, 1.1.1.284
   0.00625338 prot_Q6CGT5 + H+ + isobutyraldehyde + NADH → isobutanol + NAD  (cytoplasm)
   Genes: YALI0A16379g
   Evidence: PMID 12702265
   Note: Reaction included due to orthology with S. cerevisiae gene, added by getModelFromHomology

4. aldehyde dehydrogenase (isobutyl alcohol, NAD) (y000182_EXP_3), EC 1.1.1.-, 1.1.1.1, 1.1.1.284
   0.00626569 prot_Q6C7T0 + H+ + isobutyraldehyde + NADH → isobutanol + NAD  (cytoplasm)
   Genes: YALI0D25630g
   Evidence: PMID 12702265
   Note: Reaction included due to orthology with S. cerevisiae gene, added by getModelFromHomology

5. aldehyde dehydrogenase (isobutyl alcohol, NAD) (y000182_EXP_4), EC 1.1.1.-, 1.1.1.1, 1.1.1.284
   0.00633759 prot_Q6C6P0 + H+ + isobutyraldehyde + NADH → isobutanol + NAD  (cytoplasm)
   Genes: YALI0E07766g
   Evidence: PMID 12702265
   Note: Reaction included due to orthology with S. cerevisiae gene, added by getModelFromHomology

6. aldehyde dehydrogenase (isobutyl alcohol, NAD) (y000182_EXP_5), EC 1.1.1.-, 1.1.1.1, 1.1.1.284
   0.00629725 prot_F2Z678 + H+ + isobutyraldehyde + NADH → isobutanol + NAD  (cytoplasm)
   Genes: YALI0E17787g
   Evidence: PMID 12702265
   Note: Reaction included due to orthology with S. cerevisiae gene, added by getModelFromHomology

7. aldehyde dehydrogenase (isobutyl alcohol, NAD) (y000182_EXP_6), EC 1.1.1.-, 1.1.1.1, 1.1.1.284
   0.32533 prot_Q6C297 + H+ + isobutyraldehyde + NADH → isobutanol + NAD  (cytoplasm)
   Genes: YALI0F09603g
   Evidence: PMID 12702265
   Note: Reaction included due to orthology with S. cerevisiae gene, added by getModelFromHomology

8. 3-methyl-2-oxobutanoate decarboxylase (y000062_EXP_2), EC 4.1.1.-, 4.1.1.1, 4.1.1.43, 4.1.1.74
   0.0841787 prot_Q6C9L5 + 3-methyl-2-oxobutanoate + H+ → CO2 + isobutyraldehyde  (cytoplasm)
   Genes: YALI0D10131g
   Evidence: PMID 12902239

9. 3-methyl-2-oxopentanoate decarboxylase (y000064_EXP_1), EC 4.1.1.-, 4.1.1.1, 4.1.1.43, 4.1.1.74
   0.088858 prot_Q6CA04 + (S)-3-methyl-2-oxopentanoate + H+ → 2-methylbutanal + CO2  (cytoplasm)
   Genes: YALI0D06930g
   Evidence: PMID 12902239

10. aldehyde dehydrogenase (2-methylbutanol, NAD) (y000166_EXP_1), EC 1.1.1.-, 1.1.1.1, 1.1.1.284
   0.00624241 prot_Q6CGX5 + 2-methylbutanal + H+ + NADH → 2-methylbutanol + NAD  (cytoplasm)
   Genes: YALI0A15147g
   Evidence: PMID 12702265
   Note: Reaction included due to orthology with S. cerevisiae gene, added by getModelFromHomology

11. aldehyde dehydrogenase (2-methylbutanol, NAD) (y000166_EXP_2), EC 1.1.1.-, 1.1.1.1, 1.1.1.284
   0.00625338 prot_Q6CGT5 + 2-methylbutanal + H+ + NADH → 2-methylbutanol + NAD  (cytoplasm)
   Genes: YALI0A16379g
   Evidence: PMID 12702265
   Note: Reaction included due to orthology with S. cerevisiae gene, added by getModelFromHomology

12. aldehyde dehydrogenase (2-methylbutanol, NAD) (y000166_EXP_3), EC 1.1.1.-, 1.1.1.1, 1.1.1.284
   0.00626569 prot_Q6C7T0 + 2-methylbutanal + H+ + NADH → 2-methylbutanol + NAD  (cytoplasm)
   Genes: YALI0D25630g
   Evidence: PMID 12702265
   Note: Reaction included due to orthology with S. cerevisiae gene, added by getModelFromHomology

13. aldehyde dehydrogenase (2-methylbutanol, NAD) (y000166_EXP_4), EC 1.1.1.-, 1.1.1.1, 1.1.1.284
   0.00633759 prot_Q6C6P0 + 2-methylbutanal + H+ + NADH → 2-methylbutanol + NAD  (cytoplasm)
   Genes: YALI0E07766g
   Evidence: PMID 12702265
   Note: Reaction included due to orthology with S. cerevisiae gene, added by getModelFromHomology

14. aldehyde dehydrogenase (2-methylbutanol, NAD) (y000166_EXP_5), EC 1.1.1.-, 1.1.1.1, 1.1.1.284
   0.00629725 prot_F2Z678 + 2-methylbutanal + H+ + NADH → 2-methylbutanol + NAD  (cytoplasm)
   Genes: YALI0E17787g
   Evidence: PMID 12702265
   Note: Reaction included due to orthology with S. cerevisiae gene, added by getModelFromHomology

15. aldehyde dehydrogenase (2-methylbutanol, NAD) (y000166_EXP_6), EC 1.1.1.-, 1.1.1.1, 1.1.1.284
   0.32533 prot_Q6C297 + 2-methylbutanal + H+ + NADH → 2-methylbutanol + NAD  (cytoplasm)
   Genes: YALI0F09603g
   Evidence: PMID 12702265
   Note: Reaction included due to orthology with S. cerevisiae gene, added by getModelFromHomology

16. aldehyde dehydrogenase (2-methylbutanol, NADP) (y000168_EXP_1), EC 1.1.1.-, 1.1.1.2
   0.637781 prot_Q6CGV3 + 2-methylbutanal + H+ + NADPH → 2-methylbutanol + NADP(+)  (cytoplasm)
   Genes: YALI0A15906g
   Evidence: PMID 12210903, 12423374
   Note: Reaction included due to bidirectional BLAST with S. cerevisiae gene, added by getModelFromHomology

17. aldehyde dehydrogenase (acetaldehyde, NADP) (y000173_EXP_1), EC 1.2.1.4
   0.0616875 prot_Q6CD79 + acetaldehyde + H2O + NADP(+) → acetate + 2 H+ + NADPH  (cytoplasm)
   Genes: YALI0C03025g
   Evidence: PMID 15256563
   Note: Reaction included due to orthology with S. cerevisiae gene, added by getModelFromHomology

18. acetyl-CoA synthetase (y000112), EC 6.2.1.1
   0.00213856 prot_Q6C2Q5 + acetate + ATP + CoA → acetyl-CoA + AMP + diphosphate  (cytoplasm)
   Genes: YALI0F05962g
   Evidence: PMID 8910545
   Note: Reaction included due to bidirectional BLAST with S. cerevisiae gene, added by getModelFromHomology

19. aldehyde dehydrogenase (acetaldehyde, NADP) (y000173_EXP_2), EC 1.2.1.4
   0.0615799 prot_Q6C9V7 + acetaldehyde + H2O + NADP(+) → acetate + 2 H+ + NADPH  (cytoplasm)
   Genes: YALI0D07942g
   Evidence: PMID 15256563
   Note: Reaction included due to orthology with S. cerevisiae gene, added by getModelFromHomology

20. aldehyde dehydrogenase (acetaldehyde, NADP) (y000173_EXP_3), EC 1.2.1.4
   0.0654201 prot_Q6C7J6 + acetaldehyde + H2O + NADP(+) → acetate + 2 H+ + NADPH  (cytoplasm)
   Genes: YALI0E00264g
   Evidence: PMID 15256563
   Note: Reaction included due to orthology with S. cerevisiae gene, added by getModelFromHomology

21. aldehyde dehydrogenase (acetaldehyde, NADP) (y000173_EXP_4), EC 1.2.1.4
   0.0649028 prot_Q6C2W9 + acetaldehyde + H2O + NADP(+) → acetate + 2 H+ + NADPH  (cytoplasm)
   Genes: YALI0F04444g
   Evidence: PMID 15256563
   Note: Reaction included due to orthology with S. cerevisiae gene, added by getModelFromHomology

22. aldehyde dehydrogenase (indole-3-acetaldehyde, NADP) (y000177_EXP_1), EC 1.2.1.4
   0.0616875 prot_Q6CD79 + H2O + indol-3-ylacetaldehyde + NADP(+) → 2 H+ + indole-3-acetate + NADPH  (cytoplasm)
   Genes: YALI0C03025g
   Note: Reaction included due to orthology with S. cerevisiae gene, added by getModelFromHomology

23. aldehyde dehydrogenase (indole-3-acetaldehyde, NADP) (y000177_EXP_2), EC 1.2.1.4
   0.0615799 prot_Q6C9V7 + H2O + indol-3-ylacetaldehyde + NADP(+) → 2 H+ + indole-3-acetate + NADPH  (cytoplasm)
   Genes: YALI0D07942g
   Note: Reaction included due to orthology with S. cerevisiae gene, added by getModelFromHomology

24. aldehyde dehydrogenase (indole-3-acetaldehyde, NADP) (y000177_EXP_3), EC 1.2.1.4
   0.0654201 prot_Q6C7J6 + H2O + indol-3-ylacetaldehyde + NADP(+) → 2 H+ + indole-3-acetate + NADPH  (cytoplasm)
   Genes: YALI0E00264g
   Note: Reaction included due to orthology with S. cerevisiae gene, added by getModelFromHomology

25. aldehyde dehydrogenase (indole-3-acetaldehyde, NADP) (y000177_EXP_4), EC 1.2.1.4
   0.0649028 prot_Q6C2W9 + H2O + indol-3-ylacetaldehyde + NADP(+) → 2 H+ + indole-3-acetate + NADPH  (cytoplasm)
   Genes: YALI0F04444g
   Note: Reaction included due to orthology with S. cerevisiae gene, added by getModelFromHomology

26. aldehyde dehydrogenase (2-methylbutanol, NADP) (y000168_EXP_2), EC 1.1.1.-, 1.1.1.2
   0.69924 prot_Q6CFG7 + 2-methylbutanal + H+ + NADPH → 2-methylbutanol + NADP(+)  (cytoplasm)
   Genes: YALI0B07117g
   Evidence: PMID 12210903, 12423374
   Note: Reaction included due to bidirectional BLAST with S. cerevisiae gene, added by getModelFromHomology

27. aldehyde dehydrogenase (2-methylbutanol, NADP) (y000168_EXP_3), EC 1.1.1.-, 1.1.1.2
   2.40745 prot_Q6CDR7 + 2-methylbutanal + H+ + NADPH → 2-methylbutanol + NADP(+)  (cytoplasm)
   Genes: YALI0B21780g
   Evidence: PMID 12210903, 12423374
   Note: Reaction included due to bidirectional BLAST with S. cerevisiae gene, added by getModelFromHomology

28. aldehyde dehydrogenase (2-methylbutanol, NADP) (y000168_EXP_4), EC 1.1.1.-, 1.1.1.2
   0.640072 prot_Q6CCI5 + 2-methylbutanal + H+ + NADPH → 2-methylbutanol + NADP(+)  (cytoplasm)
   Genes: YALI0C09119g
   Evidence: PMID 12210903, 12423374
   Note: Reaction included due to bidirectional BLAST with S. cerevisiae gene, added by getModelFromHomology

29. aldehyde dehydrogenase (2-methylbutanol, NADP) (y000168_EXP_5), EC 1.1.1.-, 1.1.1.2
   0.651488 prot_Q6CC16 + 2-methylbutanal + H+ + NADPH → 2-methylbutanol + NADP(+)  (cytoplasm)
   Genes: YALI0C13508g
   Evidence: PMID 12210903, 12423374
   Note: Reaction included due to bidirectional BLAST with S. cerevisiae gene, added by getModelFromHomology

30. aldehyde dehydrogenase (2-methylbutanol, NADP) (y000168_EXP_6), EC 1.1.1.-, 1.1.1.2
   0.639569 prot_Q6CAC3 + 2-methylbutanal + H+ + NADPH → 2-methylbutanol + NADP(+)  (cytoplasm)
   Genes: YALI0D04092g
   Evidence: PMID 12210903, 12423374
   Note: Reaction included due to bidirectional BLAST with S. cerevisiae gene, added by getModelFromHomology

31. aldehyde dehydrogenase (2-methylbutanol, NADP) (y000168_EXP_7), EC 1.1.1.-, 1.1.1.2
   3.7028 prot_Q6C5G1 + 2-methylbutanal + H+ + NADPH → 2-methylbutanol + NADP(+)  (cytoplasm)
   Genes: YALI0E18348g
   Evidence: PMID 12210903, 12423374
   Note: Reaction included due to bidirectional BLAST with S. cerevisiae gene, added by getModelFromHomology

32. aldehyde dehydrogenase (2-methylbutanol, NADP) (y000168_EXP_8), EC 1.1.1.-, 1.1.1.2
   0.0372024 prot_Q6C2L0 + 2-methylbutanal + H+ + NADPH → 2-methylbutanol + NADP(+)  (cytoplasm)
   Genes: YALI0F06974g
   Evidence: PMID 12210903, 12423374
   Note: Reaction included due to bidirectional BLAST with S. cerevisiae gene, added by getModelFromHomology

33. aldehyde dehydrogenase (2-methylbutanol, NADP) (y000168_EXP_9), EC 1.1.1.-, 1.1.1.2
   6.75742 prot_Q6C177 + 2-methylbutanal + H+ + NADPH → 2-methylbutanol + NADP(+)  (cytoplasm)
   Genes: YALI0F18590g
   Evidence: PMID 12210903, 12423374
   Note: Reaction included due to bidirectional BLAST with S. cerevisiae gene, added by getModelFromHomology

34. 3-methyl-2-oxopentanoate decarboxylase (y000064_EXP_2), EC 4.1.1.-, 4.1.1.1, 4.1.1.43, 4.1.1.74
   0.0841787 prot_Q6C9L5 + (S)-3-methyl-2-oxopentanoate + H+ → 2-methylbutanal + CO2  (cytoplasm)
   Genes: YALI0D10131g
   Evidence: PMID 12902239

35. 4-methyl-2-oxopentanoate decarboxylase (y000072), EC 4.1.1.-
   0.0841787 prot_Q6C9L5 + 4-methyl-2-oxopentanoate + H+ → 3-methylbutanal + CO2  (cytoplasm)
   Genes: YALI0D10131g
   Evidence: PMID 12902239
   Note: Reaction included due to bidirectional BLAST with S. cerevisiae gene, added by getModelFromHomology

36. aldehyde dehydrogenase (isoamyl alcohol, NAD) (y000179_EXP_1), EC 1.1.1.-, 1.1.1.1, 1.1.1.284
   0.00624241 prot_Q6CGX5 + 3-methylbutanal + H+ + NADH → isoamylol + NAD  (cytoplasm)
   Genes: YALI0A15147g
   Evidence: PMID 12702265
   Note: Reaction included due to orthology with S. cerevisiae gene, added by getModelFromHomology

37. aldehyde dehydrogenase (isoamyl alcohol, NAD) (y000179_EXP_2), EC 1.1.1.-, 1.1.1.1, 1.1.1.284
   0.00625338 prot_Q6CGT5 + 3-methylbutanal + H+ + NADH → isoamylol + NAD  (cytoplasm)
   Genes: YALI0A16379g
   Evidence: PMID 12702265
   Note: Reaction included due to orthology with S. cerevisiae gene, added by getModelFromHomology

38. aldehyde dehydrogenase (isoamyl alcohol, NAD) (y000179_EXP_3), EC 1.1.1.-, 1.1.1.1, 1.1.1.284
   0.00626569 prot_Q6C7T0 + 3-methylbutanal + H+ + NADH → isoamylol + NAD  (cytoplasm)
   Genes: YALI0D25630g
   Evidence: PMID 12702265
   Note: Reaction included due to orthology with S. cerevisiae gene, added by getModelFromHomology

39. aldehyde dehydrogenase (isoamyl alcohol, NAD) (y000179_EXP_4), EC 1.1.1.-, 1.1.1.1, 1.1.1.284
   0.00633759 prot_Q6C6P0 + 3-methylbutanal + H+ + NADH → isoamylol + NAD  (cytoplasm)
   Genes: YALI0E07766g
   Evidence: PMID 12702265
   Note: Reaction included due to orthology with S. cerevisiae gene, added by getModelFromHomology

40. aldehyde dehydrogenase (isoamyl alcohol, NAD) (y000179_EXP_5), EC 1.1.1.-, 1.1.1.1, 1.1.1.284
   0.00629725 prot_F2Z678 + 3-methylbutanal + H+ + NADH → isoamylol + NAD  (cytoplasm)
   Genes: YALI0E17787g
   Evidence: PMID 12702265
   Note: Reaction included due to orthology with S. cerevisiae gene, added by getModelFromHomology

41. aldehyde dehydrogenase (isoamyl alcohol, NAD) (y000179_EXP_6), EC 1.1.1.-, 1.1.1.1, 1.1.1.284
   0.32533 prot_Q6C297 + 3-methylbutanal + H+ + NADH → isoamylol + NAD  (cytoplasm)
   Genes: YALI0F09603g
   Evidence: PMID 12702265
   Note: Reaction included due to orthology with S. cerevisiae gene, added by getModelFromHomology

42. acetyl-CoA synthetase nuclear (y000114), EC 6.2.1.1
   0.00213856 prot_Q6C2Q5 [cytoplasm] + acetate [nucleus] + ATP [nucleus] + CoA [nucleus] → acetyl-CoA [nucleus] + AMP [nucleus] + diphosphate [nucleus]
   Genes: YALI0F05962g
   Evidence: PMID 16857587
   Note: Reaction included due to bidirectional BLAST with S. cerevisiae gene, added by getModelFromHomology

43. mitochondrial alcohol dehydrogenase (y000165_EXP_1), EC 1.1.1.1
   0.00293571 prot_Q6CGX5 [cytoplasm] + acetaldehyde [mitochondrion] + H+ [mitochondrion] + NADH [mitochondrion] → ethanol [mitochondrion] + NAD [mitochondrion]
   Genes: YALI0A15147g
   Evidence: PMID 12499363
   Note: Reaction included due to orthology with S. cerevisiae gene, added by getModelFromHomology

44. mitochondrial alcohol dehydrogenase (y000165_EXP_2), EC 1.1.1.1
   0.00294087 prot_Q6CGT5 [cytoplasm] + acetaldehyde [mitochondrion] + H+ [mitochondrion] + NADH [mitochondrion] → ethanol [mitochondrion] + NAD [mitochondrion]
   Genes: YALI0A16379g
   Evidence: PMID 12499363
   Note: Reaction included due to orthology with S. cerevisiae gene, added by getModelFromHomology

45. mitochondrial alcohol dehydrogenase (y000165_EXP_3), EC 1.1.1.1
   0.00294667 prot_Q6C7T0 [cytoplasm] + acetaldehyde [mitochondrion] + H+ [mitochondrion] + NADH [mitochondrion] → ethanol [mitochondrion] + NAD [mitochondrion]
   Genes: YALI0D25630g
   Evidence: PMID 12499363
   Note: Reaction included due to orthology with S. cerevisiae gene, added by getModelFromHomology

46. mitochondrial alcohol dehydrogenase (y000165_EXP_4), EC 1.1.1.1
   0.00298048 prot_Q6C6P0 [cytoplasm] + acetaldehyde [mitochondrion] + H+ [mitochondrion] + NADH [mitochondrion] → ethanol [mitochondrion] + NAD [mitochondrion]
   Genes: YALI0E07766g
   Evidence: PMID 12499363
   Note: Reaction included due to orthology with S. cerevisiae gene, added by getModelFromHomology

47. mitochondrial alcohol dehydrogenase (y000165_EXP_5), EC 1.1.1.1
   0.00296151 prot_F2Z678 [cytoplasm] + acetaldehyde [mitochondrion] + H+ [mitochondrion] + NADH [mitochondrion] → ethanol [mitochondrion] + NAD [mitochondrion]
   Genes: YALI0E17787g
   Evidence: PMID 12499363
   Note: Reaction included due to orthology with S. cerevisiae gene, added by getModelFromHomology

48. aldehyde dehydrogenase (2-methylbutanol, NAD) (y000167_EXP_1), EC 1.1.1.1
   0.00624241 prot_Q6CGX5 [cytoplasm] + 2-methylbutanal [mitochondrion] + H+ [mitochondrion] + NADH [mitochondrion] → 2-methylbutanol [mitochondrion] + NAD [mitochondrion]
   Genes: YALI0A15147g
   Evidence: PMID 12499363
   Note: Reaction included due to orthology with S. cerevisiae gene, added by getModelFromHomology

49. aldehyde dehydrogenase (2-methylbutanol, NAD) (y000167_EXP_2), EC 1.1.1.1
   0.00625338 prot_Q6CGT5 [cytoplasm] + 2-methylbutanal [mitochondrion] + H+ [mitochondrion] + NADH [mitochondrion] → 2-methylbutanol [mitochondrion] + NAD [mitochondrion]
   Genes: YALI0A16379g
   Evidence: PMID 12499363
   Note: Reaction included due to orthology with S. cerevisiae gene, added by getModelFromHomology

50. aldehyde dehydrogenase (2-methylbutanol, NAD) (y000167_EXP_3), EC 1.1.1.1
   0.00626569 prot_Q6C7T0 [cytoplasm] + 2-methylbutanal [mitochondrion] + H+ [mitochondrion] + NADH [mitochondrion] → 2-methylbutanol [mitochondrion] + NAD [mitochondrion]
   Genes: YALI0D25630g
   Evidence: PMID 12499363
   Note: Reaction included due to orthology with S. cerevisiae gene, added by getModelFromHomology

51. aldehyde dehydrogenase (2-methylbutanol, NAD) (y000167_EXP_4), EC 1.1.1.1
   0.00633759 prot_Q6C6P0 [cytoplasm] + 2-methylbutanal [mitochondrion] + H+ [mitochondrion] + NADH [mitochondrion] → 2-methylbutanol [mitochondrion] + NAD [mitochondrion]
   Genes: YALI0E07766g
   Evidence: PMID 12499363
   Note: Reaction included due to orthology with S. cerevisiae gene, added by getModelFromHomology

52. aldehyde dehydrogenase (2-methylbutanol, NAD) (y000167_EXP_5), EC 1.1.1.1
   0.00629725 prot_F2Z678 [cytoplasm] + 2-methylbutanal [mitochondrion] + H+ [mitochondrion] + NADH [mitochondrion] → 2-methylbutanol [mitochondrion] + NAD [mitochondrion]
   Genes: YALI0E17787g
   Evidence: PMID 12499363
   Note: Reaction included due to orthology with S. cerevisiae gene, added by getModelFromHomology

53. aldehyde dehydrogenase (2-phenylethanol, NAD) (y000169_EXP_1), EC 1.1.1.-, 1.1.1.1, 1.1.1.284
   0.00624241 prot_Q6CGX5 + H+ + NADH + phenylacetaldehyde → 2-phenylethanol + NAD  (cytoplasm)
   Genes: YALI0A15147g
   Evidence: PMID 12702265
   Note: Reaction included due to orthology with S. cerevisiae gene, added by getModelFromHomology

54. aldehyde dehydrogenase (2-phenylethanol, NAD) (y000169_EXP_2), EC 1.1.1.-, 1.1.1.1, 1.1.1.284
   0.00625338 prot_Q6CGT5 + H+ + NADH + phenylacetaldehyde → 2-phenylethanol + NAD  (cytoplasm)
   Genes: YALI0A16379g
   Evidence: PMID 12702265
   Note: Reaction included due to orthology with S. cerevisiae gene, added by getModelFromHomology

55. aldehyde dehydrogenase (2-phenylethanol, NAD) (y000169_EXP_3), EC 1.1.1.-, 1.1.1.1, 1.1.1.284
   0.00626569 prot_Q6C7T0 + H+ + NADH + phenylacetaldehyde → 2-phenylethanol + NAD  (cytoplasm)
   Genes: YALI0D25630g
   Evidence: PMID 12702265
   Note: Reaction included due to orthology with S. cerevisiae gene, added by getModelFromHomology

56. aldehyde dehydrogenase (2-phenylethanol, NAD) (y000169_EXP_4), EC 1.1.1.-, 1.1.1.1, 1.1.1.284
   0.00633759 prot_Q6C6P0 + H+ + NADH + phenylacetaldehyde → 2-phenylethanol + NAD  (cytoplasm)
   Genes: YALI0E07766g
   Evidence: PMID 12702265
   Note: Reaction included due to orthology with S. cerevisiae gene, added by getModelFromHomology

57. aldehyde dehydrogenase (2-phenylethanol, NAD) (y000169_EXP_5), EC 1.1.1.-, 1.1.1.1, 1.1.1.284
   0.00629725 prot_F2Z678 + H+ + NADH + phenylacetaldehyde → 2-phenylethanol + NAD  (cytoplasm)
   Genes: YALI0E17787g
   Evidence: PMID 12702265
   Note: Reaction included due to orthology with S. cerevisiae gene, added by getModelFromHomology

58. aldehyde dehydrogenase (2-phenylethanol, NAD) (y000169_EXP_6), EC 1.1.1.-, 1.1.1.1, 1.1.1.284
   0.32533 prot_Q6C297 + H+ + NADH + phenylacetaldehyde → 2-phenylethanol + NAD  (cytoplasm)
   Genes: YALI0F09603g
   Evidence: PMID 12702265
   Note: Reaction included due to orthology with S. cerevisiae gene, added by getModelFromHomology

59. aldehyde dehydrogenase (2-phenylethanol, NAD) (y000170_EXP_1), EC 1.1.1.1
   0.00624241 prot_Q6CGX5 [cytoplasm] + H+ [mitochondrion] + NADH [mitochondrion] + phenylacetaldehyde [mitochondrion] → 2-phenylethanol [mitochondrion] + NAD [mitochondrion]
   Genes: YALI0A15147g
   Evidence: PMID 12499363
   Note: Reaction included due to orthology with S. cerevisiae gene, added by getModelFromHomology

60. aldehyde dehydrogenase (2-phenylethanol, NAD) (y000170_EXP_2), EC 1.1.1.1
   0.00625338 prot_Q6CGT5 [cytoplasm] + H+ [mitochondrion] + NADH [mitochondrion] + phenylacetaldehyde [mitochondrion] → 2-phenylethanol [mitochondrion] + NAD [mitochondrion]
   Genes: YALI0A16379g
   Evidence: PMID 12499363
   Note: Reaction included due to orthology with S. cerevisiae gene, added by getModelFromHomology

61. aldehyde dehydrogenase (2-phenylethanol, NAD) (y000170_EXP_3), EC 1.1.1.1
   0.00626569 prot_Q6C7T0 [cytoplasm] + H+ [mitochondrion] + NADH [mitochondrion] + phenylacetaldehyde [mitochondrion] → 2-phenylethanol [mitochondrion] + NAD [mitochondrion]
   Genes: YALI0D25630g
   Evidence: PMID 12499363
   Note: Reaction included due to orthology with S. cerevisiae gene, added by getModelFromHomology

62. aldehyde dehydrogenase (2-phenylethanol, NAD) (y000170_EXP_4), EC 1.1.1.1
   0.00633759 prot_Q6C6P0 [cytoplasm] + H+ [mitochondrion] + NADH [mitochondrion] + phenylacetaldehyde [mitochondrion] → 2-phenylethanol [mitochondrion] + NAD [mitochondrion]
   Genes: YALI0E07766g
   Evidence: PMID 12499363
   Note: Reaction included due to orthology with S. cerevisiae gene, added by getModelFromHomology

63. aldehyde dehydrogenase (2-phenylethanol, NAD) (y000170_EXP_5), EC 1.1.1.1
   0.00629725 prot_F2Z678 [cytoplasm] + H+ [mitochondrion] + NADH [mitochondrion] + phenylacetaldehyde [mitochondrion] → 2-phenylethanol [mitochondrion] + NAD [mitochondrion]
   Genes: YALI0E17787g
   Evidence: PMID 12499363
   Note: Reaction included due to orthology with S. cerevisiae gene, added by getModelFromHomology

64. aldehyde dehydrogenase (3-aminopropanal, NAD) (y000172_EXP_1), EC 1.2.1.3
   0.0616875 prot_Q6CD79 + 3-aminopropanal + H2O + NAD → beta-alanine + 2 H+ + NADH  (cytoplasm)
   Genes: YALI0C03025g
   Evidence: PMID 12586697
   Note: Reaction included due to bidirectional BLAST with S. cerevisiae gene, added by getModelFromHomology

65. aldehyde dehydrogenase (3-aminopropanal, NAD) (y000172_EXP_2), EC 1.2.1.3
   0.0615799 prot_Q6C9V7 + 3-aminopropanal + H2O + NAD → beta-alanine + 2 H+ + NADH  (cytoplasm)
   Genes: YALI0D07942g
   Evidence: PMID 12586697
   Note: Reaction included due to bidirectional BLAST with S. cerevisiae gene, added by getModelFromHomology

66. aldehyde dehydrogenase (3-aminopropanal, NAD) (y000172_EXP_3), EC 1.2.1.3
   0.0654201 prot_Q6C7J6 + 3-aminopropanal + H2O + NAD → beta-alanine + 2 H+ + NADH  (cytoplasm)
   Genes: YALI0E00264g
   Evidence: PMID 12586697
   Note: Reaction included due to bidirectional BLAST with S. cerevisiae gene, added by getModelFromHomology

67. aldehyde dehydrogenase (3-aminopropanal, NAD) (y000172_EXP_4), EC 1.2.1.3
   0.0649028 prot_Q6C2W9 + 3-aminopropanal + H2O + NAD → beta-alanine + 2 H+ + NADH  (cytoplasm)
   Genes: YALI0F04444g
   Evidence: PMID 12586697
   Note: Reaction included due to bidirectional BLAST with S. cerevisiae gene, added by getModelFromHomology

68. aldehyde dehydrogenase (acetylaldehyde, NAD) (y000174_EXP_1), EC 1.2.1.5
   0.0616875 prot_Q6CD79 [cytoplasm] + acetaldehyde [mitochondrion] + H2O [mitochondrion] + NAD [mitochondrion] → acetate [mitochondrion] + 2 H+ [mitochondrion] + NADH [mitochondrion]
   Genes: YALI0C03025g
   Evidence: PMID 15256563
   Note: Reaction included due to orthology with S. cerevisiae gene, added by getModelFromHomology

69. acetyl-CoA synthetase (y000113), EC 6.2.1.1
   0.00213856 prot_Q6C2Q5 [cytoplasm] + acetate [mitochondrion] + ATP [mitochondrion] + CoA [mitochondrion] → acetyl-CoA [mitochondrion] + AMP [mitochondrion] + diphosphate [mitochondrion]
   Genes: YALI0F05962g
   Note: Reaction included due to bidirectional BLAST with S. cerevisiae gene, added by getModelFromHomology

70. aldehyde dehydrogenase (acetylaldehyde, NAD) (y000174_EXP_2), EC 1.2.1.5
   0.0615799 prot_Q6C9V7 [cytoplasm] + acetaldehyde [mitochondrion] + H2O [mitochondrion] + NAD [mitochondrion] → acetate [mitochondrion] + 2 H+ [mitochondrion] + NADH [mitochondrion]
   Genes: YALI0D07942g
   Evidence: PMID 15256563
   Note: Reaction included due to orthology with S. cerevisiae gene, added by getModelFromHomology

71. aldehyde dehydrogenase (acetylaldehyde, NAD) (y000174_EXP_3), EC 1.2.1.5
   0.0654201 prot_Q6C7J6 [cytoplasm] + acetaldehyde [mitochondrion] + H2O [mitochondrion] + NAD [mitochondrion] → acetate [mitochondrion] + 2 H+ [mitochondrion] + NADH [mitochondrion]
   Genes: YALI0E00264g
   Evidence: PMID 15256563
   Note: Reaction included due to orthology with S. cerevisiae gene, added by getModelFromHomology

72. aldehyde dehydrogenase (acetylaldehyde, NAD) (y000174_EXP_4), EC 1.2.1.5
   0.0649028 prot_Q6C2W9 [cytoplasm] + acetaldehyde [mitochondrion] + H2O [mitochondrion] + NAD [mitochondrion] → acetate [mitochondrion] + 2 H+ [mitochondrion] + NADH [mitochondrion]
   Genes: YALI0F04444g
   Evidence: PMID 15256563
   Note: Reaction included due to orthology with S. cerevisiae gene, added by getModelFromHomology

73. aldehyde dehydrogenase (acetylaldehyde, NADP) (y000175_EXP_1), EC 1.2.1.5
   0.0616875 prot_Q6CD79 [cytoplasm] + acetaldehyde [mitochondrion] + H2O [mitochondrion] + NADP(+) [mitochondrion] → acetate [mitochondrion] + 2 H+ [mitochondrion] + NADPH [mitochondrion]
   Genes: YALI0C03025g
   Evidence: PMID 15256563
   Note: Reaction included due to orthology with S. cerevisiae gene, added by getModelFromHomology

74. aldehyde dehydrogenase (acetylaldehyde, NADP) (y000175_EXP_2), EC 1.2.1.5
   0.0615799 prot_Q6C9V7 [cytoplasm] + acetaldehyde [mitochondrion] + H2O [mitochondrion] + NADP(+) [mitochondrion] → acetate [mitochondrion] + 2 H+ [mitochondrion] + NADPH [mitochondrion]
   Genes: YALI0D07942g
   Evidence: PMID 15256563
   Note: Reaction included due to orthology with S. cerevisiae gene, added by getModelFromHomology

75. aldehyde dehydrogenase (acetylaldehyde, NADP) (y000175_EXP_3), EC 1.2.1.5
   0.0654201 prot_Q6C7J6 [cytoplasm] + acetaldehyde [mitochondrion] + H2O [mitochondrion] + NADP(+) [mitochondrion] → acetate [mitochondrion] + 2 H+ [mitochondrion] + NADPH [mitochondrion]
   Genes: YALI0E00264g
   Evidence: PMID 15256563
   Note: Reaction included due to orthology with S. cerevisiae gene, added by getModelFromHomology

76. aldehyde dehydrogenase (acetylaldehyde, NADP) (y000175_EXP_4), EC 1.2.1.5
   0.0649028 prot_Q6C2W9 [cytoplasm] + acetaldehyde [mitochondrion] + H2O [mitochondrion] + NADP(+) [mitochondrion] → acetate [mitochondrion] + 2 H+ [mitochondrion] + NADPH [mitochondrion]
   Genes: YALI0F04444g
   Evidence: PMID 15256563
   Note: Reaction included due to orthology with S. cerevisiae gene, added by getModelFromHomology

77. aldehyde dehydrogenase (indole-3-acetaldehyde, NAD) (y000176_EXP_1), EC 1.2.1.5
   0.0616875 prot_Q6CD79 [cytoplasm] + H2O [mitochondrion] + indol-3-ylacetaldehyde [mitochondrion] + NAD [mitochondrion] → 2 H+ [mitochondrion] + indole-3-acetate [mitochondrion] + NADH [mitochondrion]
   Genes: YALI0C03025g
   Note: Reaction included due to orthology with S. cerevisiae gene, added by getModelFromHomology

78. aldehyde dehydrogenase (indole-3-acetaldehyde, NAD) (y000176_EXP_2), EC 1.2.1.5
   0.0615799 prot_Q6C9V7 [cytoplasm] + H2O [mitochondrion] + indol-3-ylacetaldehyde [mitochondrion] + NAD [mitochondrion] → 2 H+ [mitochondrion] + indole-3-acetate [mitochondrion] + NADH [mitochondrion]
   Genes: YALI0D07942g
   Note: Reaction included due to orthology with S. cerevisiae gene, added by getModelFromHomology

79. aldehyde dehydrogenase (indole-3-acetaldehyde, NAD) (y000176_EXP_3), EC 1.2.1.5
   0.0654201 prot_Q6C7J6 [cytoplasm] + H2O [mitochondrion] + indol-3-ylacetaldehyde [mitochondrion] + NAD [mitochondrion] → 2 H+ [mitochondrion] + indole-3-acetate [mitochondrion] + NADH [mitochondrion]
   Genes: YALI0E00264g
   Note: Reaction included due to orthology with S. cerevisiae gene, added by getModelFromHomology

80. aldehyde dehydrogenase (indole-3-acetaldehyde, NAD) (y000176_EXP_4), EC 1.2.1.5
   0.0649028 prot_Q6C2W9 [cytoplasm] + H2O [mitochondrion] + indol-3-ylacetaldehyde [mitochondrion] + NAD [mitochondrion] → 2 H+ [mitochondrion] + indole-3-acetate [mitochondrion] + NADH [mitochondrion]
   Genes: YALI0F04444g
   Note: Reaction included due to orthology with S. cerevisiae gene, added by getModelFromHomology

81. aldehyde dehydrogenase (indole-3-acetaldehyde, NADP) (y000178_EXP_1), EC 1.2.1.5
   0.0616875 prot_Q6CD79 [cytoplasm] + H2O [mitochondrion] + indol-3-ylacetaldehyde [mitochondrion] + NADP(+) [mitochondrion] → 2 H+ [mitochondrion] + indole-3-acetate [mitochondrion] + NADPH [mitochondrion]
   Genes: YALI0C03025g
   Evidence: PMID 9675847
   Note: Reaction included due to orthology with S. cerevisiae gene, added by getModelFromHomology

82. aldehyde dehydrogenase (indole-3-acetaldehyde, NADP) (y000178_EXP_2), EC 1.2.1.5
   0.0615799 prot_Q6C9V7 [cytoplasm] + H2O [mitochondrion] + indol-3-ylacetaldehyde [mitochondrion] + NADP(+) [mitochondrion] → 2 H+ [mitochondrion] + indole-3-acetate [mitochondrion] + NADPH [mitochondrion]
   Genes: YALI0D07942g
   Evidence: PMID 9675847
   Note: Reaction included due to orthology with S. cerevisiae gene, added by getModelFromHomology

83. aldehyde dehydrogenase (indole-3-acetaldehyde, NADP) (y000178_EXP_3), EC 1.2.1.5
   0.0654201 prot_Q6C7J6 [cytoplasm] + H2O [mitochondrion] + indol-3-ylacetaldehyde [mitochondrion] + NADP(+) [mitochondrion] → 2 H+ [mitochondrion] + indole-3-acetate [mitochondrion] + NADPH [mitochondrion]
   Genes: YALI0E00264g
   Evidence: PMID 9675847
   Note: Reaction included due to orthology with S. cerevisiae gene, added by getModelFromHomology

84. aldehyde dehydrogenase (indole-3-acetaldehyde, NADP) (y000178_EXP_4), EC 1.2.1.5
   0.0649028 prot_Q6C2W9 [cytoplasm] + H2O [mitochondrion] + indol-3-ylacetaldehyde [mitochondrion] + NADP(+) [mitochondrion] → 2 H+ [mitochondrion] + indole-3-acetate [mitochondrion] + NADPH [mitochondrion]
   Genes: YALI0F04444g
   Evidence: PMID 9675847
   Note: Reaction included due to orthology with S. cerevisiae gene, added by getModelFromHomology

85. aldehyde dehydrogenase (isoamyl alcohol, NAD) (y000180_EXP_1), EC 1.1.1.1
   0.00624241 prot_Q6CGX5 [cytoplasm] + 3-methylbutanal [mitochondrion] + H+ [mitochondrion] + NADH [mitochondrion] → isoamylol [mitochondrion] + NAD [mitochondrion]
   Genes: YALI0A15147g
   Evidence: PMID 12499363
   Note: Reaction included due to orthology with S. cerevisiae gene, added by getModelFromHomology

86. aldehyde dehydrogenase (isoamyl alcohol, NAD) (y000180_EXP_2), EC 1.1.1.1
   0.00625338 prot_Q6CGT5 [cytoplasm] + 3-methylbutanal [mitochondrion] + H+ [mitochondrion] + NADH [mitochondrion] → isoamylol [mitochondrion] + NAD [mitochondrion]
   Genes: YALI0A16379g
   Evidence: PMID 12499363
   Note: Reaction included due to orthology with S. cerevisiae gene, added by getModelFromHomology

87. aldehyde dehydrogenase (isoamyl alcohol, NAD) (y000180_EXP_3), EC 1.1.1.1
   0.00626569 prot_Q6C7T0 [cytoplasm] + 3-methylbutanal [mitochondrion] + H+ [mitochondrion] + NADH [mitochondrion] → isoamylol [mitochondrion] + NAD [mitochondrion]
   Genes: YALI0D25630g
   Evidence: PMID 12499363
   Note: Reaction included due to orthology with S. cerevisiae gene, added by getModelFromHomology

88. aldehyde dehydrogenase (isoamyl alcohol, NAD) (y000180_EXP_4), EC 1.1.1.1
   0.00633759 prot_Q6C6P0 [cytoplasm] + 3-methylbutanal [mitochondrion] + H+ [mitochondrion] + NADH [mitochondrion] → isoamylol [mitochondrion] + NAD [mitochondrion]
   Genes: YALI0E07766g
   Evidence: PMID 12499363
   Note: Reaction included due to orthology with S. cerevisiae gene, added by getModelFromHomology

89. aldehyde dehydrogenase (isoamyl alcohol, NAD) (y000180_EXP_5), EC 1.1.1.1
   0.00629725 prot_F2Z678 [cytoplasm] + 3-methylbutanal [mitochondrion] + H+ [mitochondrion] + NADH [mitochondrion] → isoamylol [mitochondrion] + NAD [mitochondrion]
   Genes: YALI0E17787g
   Evidence: PMID 12499363
   Note: Reaction included due to orthology with S. cerevisiae gene, added by getModelFromHomology

90. aldehyde dehydrogenase (isobutyl alcohol, NAD) (y000183_EXP_1), EC 1.1.1.1
   0.00624241 prot_Q6CGX5 [cytoplasm] + H+ [mitochondrion] + isobutyraldehyde [mitochondrion] + NADH [mitochondrion] → isobutanol [mitochondrion] + NAD [mitochondrion]
   Genes: YALI0A15147g
   Evidence: PMID 12499363
   Note: Reaction included due to orthology with S. cerevisiae gene, added by getModelFromHomology

91. aldehyde dehydrogenase (isobutyl alcohol, NAD) (y000183_EXP_2), EC 1.1.1.1
   0.00625338 prot_Q6CGT5 [cytoplasm] + H+ [mitochondrion] + isobutyraldehyde [mitochondrion] + NADH [mitochondrion] → isobutanol [mitochondrion] + NAD [mitochondrion]
   Genes: YALI0A16379g
   Evidence: PMID 12499363
   Note: Reaction included due to orthology with S. cerevisiae gene, added by getModelFromHomology